One subsystem of Path2Models BMID000000142212, a genome-scale metabolic model of Staphylococcus aureus subsp. aureus 11819-97: 17 reactions and 14 genes.
The model assigns no subsystems; reactions are grouped by the KEGG pathway of their KEGG reaction, so a group may be only a fragment of its pathway. Arrows are two-way because the pipeline did not curate directions.

reaction | equation | compartment | EC | gene rule | PMID
UDP-N-acetylmuramoyl-L-alanyl-D-glutamyl-meso-2,6-diaminoheptanedioate:D-alanyl-D-alanine ligase(ADP-forming) | H(+) + UDP-N-acetylmuramoyl-L-alanyl-D-glutamyl-6-carboxy-L-lysyl-D-alanyl-D-alanine + ADP + phosphate <-> UDP-N-acetylmuramoyl-L-alanyl-D-gamma-glutamyl-meso-2,6-diaminoheptanedioate(4-) + ATP + D-alanyl-D-alanine | intracellular | 6.3.2.10, 6.3.2.15 | MS7_2098 | -
D-alanine:D-alanine ligase (ADP-forming) | H(+) + D-alanyl-D-alanine + ADP + phosphate <-> 2 D-alanine zwitterion + ATP | intracellular | 6.3.2.4 | MS7_2099 | -
UDP-N-acetylmuramoyl-L-alanyl-D-glutamyl-L-lysine:alanyl-D-alanine ligase (ADP-forming) | H(+) + ADP + UDP-N-acetyl-alpha-D-muramoyl-L-alanyl-gamma-D-glutamyl-L-lysyl-D-alanyl-D-alanine + phosphate <-> ATP + D-alanyl-D-alanine + UDP-N-acetylmuramoyl-L-alanyl-D-gamma-glutamyl-L-lysine(3-) | intracellular | 6.3.2.10 | MS7_2098 | -
UDP-N-acetylmuramoyl-L-alanyl-D-glutamate:L-lysine gamma-ligase (ADP-forming) | H(+) + ADP + UDP-N-acetylmuramoyl-L-alanyl-D-gamma-glutamyl-L-lysine(3-) + phosphate <-> ATP + L-lysinium(1+) + UDP-N-acetylmuramoyl-L-alanyl-D-glutamate(4-) | intracellular | 6.3.2.7 | MS7_0974 | -
UDP-N-acetylmuramoyl-L-alanine:D-glutamate ligase(ADP-forming) | H(+) + ADP + phosphate + UDP-N-acetylmuramoyl-L-alanyl-D-glutamate(4-) <-> UDP-N-acetylmuramoyl-L-alaninate(3-) + ATP + D-glutamate | intracellular | 6.3.2.9 | MS7_1140 | -
UDP-N-acetylmuramate:L-alanine ligase (ADP-forming) | H(+) + UDP-N-acetylmuramoyl-L-alaninate(3-) + ADP + phosphate <-> ATP + L-alanine zwitterion + UDP-N-acetyl-alpha-D-muramate | intracellular | 6.3.2.8 | MS7_1746 | -
UDP-N-acetylmuramate:NADP+ oxidoreductase | H(+) + NADH(2-) + UDP-N-acetyl-3-O-(1-carboxylatovinyl)-alpha-D-glucosamine <-> UDP-N-acetyl-alpha-D-muramate + NAD(+) | intracellular | 1.1.1.158 | MS7_0788 | -
UDP-N-acetylmuramate:NADP+ oxidoreductase | H(+) + UDP-N-acetyl-3-O-(1-carboxylatovinyl)-alpha-D-glucosamine + NADPH <-> NADP(+) + UDP-N-acetyl-alpha-D-muramate | intracellular | 1.1.1.158 | MS7_0788 | -
undecaprenyl-diphosphate phosphohydrolase | H2O + Undecaprenyl diphosphate <-> H(+) + ditrans,octacis-undecaprenyl phosphate + phosphate | intracellular | 3.6.1.27 | MS7_0735 | -
UDPMurAc(oyl-L-Ala-D-gamma-Glu-L-Lys-D-Ala-D-Ala):undecaprenyl-phosphate phospho-N-acetylmuramoyl-pentapeptide-transferase | undecaprenyldiphosphonato-N-acetylmuramoyl-L-alanyl-D-gamma-glutamyl-L-lysyl-D-alanyl-D-alanine + UMP(2-) <-> UDP-N-acetyl-alpha-D-muramoyl-L-alanyl-gamma-D-glutamyl-L-lysyl-D-alanyl-D-alanine + ditrans,octacis-undecaprenyl phosphate | intracellular | 2.7.8.13 | MS7_1139 | -
UDP-N-acetylmuramoyl-L-alanyl-gamma-D-glutamyl-meso-2,6-diaminopimeloyl-D-alanyl-D-alanine:undecaprenyl-phosphate phospho-N-acetylmuramoyl-pentapeptide-transferase | UDP-N-acetylmuramoyl-L-alanyl-D-glutamyl-6-carboxy-L-lysyl-D-alanyl-D-alanine + ditrans,octacis-undecaprenyl phosphate <-> N-acetylmuramoyl-L-alanyl-D-glutamyl-meso-2,6-diaminopimelyl-D-alanyl-D-alanine-diphosphoundecaprenol + UMP(2-) | intracellular | 2.7.8.13 | MS7_1139 | -
UDP-N-acetyl-D-glucosamine:undecaprenyl-diphospho-N-acetylmuramoyl-L-alanyl-gamma-D-glutamyl-meso-2,6-diaminopimeloyl-D-alanyl-D-alanine 4-beta-N-acetylglucosaminlytransferase | H(+) + N-acetylmuramoyl-L-alanyl-D-glutamyl-meso-2,6-diaminopimelyl-D-alanyl-D-alanine-diphosphoundecaprenyl-N-acetylglucosamine + UDP <-> N-acetylmuramoyl-L-alanyl-D-glutamyl-meso-2,6-diaminopimelyl-D-alanyl-D-alanine-diphosphoundecaprenol + UDP-N-acetyl-alpha-D-glucosamine(2-) | intracellular | 2.4.1.227 | MS7_1373 | -
Phosphoenolpyruvate:UDP-N-acetyl-D-glucosamine 1-carboxyvinyl-transferase | UDP-N-acetyl-alpha-D-glucosamine(2-) + phosphoenolpyruvate <-> UDP-N-acetyl-3-O-(1-carboxylatovinyl)-alpha-D-glucosamine + phosphate | intracellular | 2.5.1.7 | MS7_2116 or MS7_2140 | -
UDP-N-acetyl-D-glucosamine:N-acetyl-alpha-D-muramyl(oyl-L-Ala-gamma-D-Glu-L-Lys-D-Ala-D-Ala)-diphosphoundecaprenol 4-beta-N-acetylglucosaminlytransferase | H(+) + undecaprenyldiphosphonato-N-acetyl-(N-acetylglucosaminyl)muramoyl-L-alanyl-gamma-D-glutamyl-L-lysyl-D-alanyl-D-alanine + UDP <-> undecaprenyldiphosphonato-N-acetylmuramoyl-L-alanyl-D-gamma-glutamyl-L-lysyl-D-alanyl-D-alanine + UDP-N-acetyl-alpha-D-glucosamine(2-) | intracellular | 2.4.1.227 | MS7_1373 | -
glycyl-tRNA:undecaprenyl-diphospho-N-acetylmuramoyl-(N-acetylglucosamine)-L-alanyl-D-isoglutaminyl-L-lysyl-D-alanyl-D-alanine N6-glycyltransferase | undecaprenyldiphospho-N-acetyl-(N-acetylglucosaminyl)muramoyl-L-alanyl-D-isoglutaminyl-L-lysyl-D-alanyl-D-alanine + glycyl-tRNA(Gly) <-> undecaprenyldiphospho-N-acetyl-(N-acetylglucosaminyl)muramoyl-L-alanyl-D-isoglutaminyl-(glycyl)-L-lysyl-D-alanyl-D-alanine + tRNA(Gly) | intracellular | 2.3.2.16 | MS7_2282 | -
glycyl-tRNA:undecaprenyl-diphospho-N-acetylmuramoyl-(N-acetylglucosamine)-L-alanyl-D-isoglutaminyl-L-lysyl-(glycyl)-D-alanyl-D-alanine glycyltransferase | undecaprenyldiphospho-N-acetyl-(N-acetylglucosaminyl)muramoyl-L-alanyl-D-isoglutaminyl-(glycyl)-L-lysyl-D-alanyl-D-alanine + 2 glycyl-tRNA(Gly) <-> undecaprenyldiphospho-N-acetyl-(N-acetylglucosaminyl)muramoyl-L-alanyl-D-isoglutaminyl-(glycyl)3-L-lysyl-D-alanyl-D-alanine + 2 tRNA(Gly) | intracellular | 2.3.2.17 | MS7_1331 | -
glycyl-tRNA:undecaprenyl-diphospho-N-acetylmuramoyl-(N-acetylglucosamine)-L-alanyl-D-isoglutaminyl-L-lysyl-(glycyl)3-D-alanyl-D-alanine glycyltransferase | undecaprenyldiphospho-N-acetyl-(N-acetylglucosaminyl)muramoyl-L-alanyl-D-isoglutaminyl-(glycyl)3-L-lysyl-D-alanyl-D-alanine + 2 glycyl-tRNA(Gly) <-> undecaprenyldiphospho-N-acetyl-(N-acetylglucosaminyl)muramoyl-L-alanyl-D-isoglutaminyl-(glycyl)5-L-lysyl-D-alanyl-D-alanine + 2 tRNA(Gly) | intracellular | 2.3.2.18 | MS7_1332 | -

Subsystem: Peptidoglycan biosynthesis